De Novo Triacylglycerol Biosynthesis TG(20:0/15:0/22:6(4Z,7Z,10Z,13Z,16Z,19Z)) (SMP0018908, PW019783)

Organism: Homo sapiens
Category: Metabolite Pathway / Metabolic

Steps
1. NADH + Dihydroxyacetone phosphate + Hydrogen Ion => NAD + Glycerol 3-phosphate; catalyst: Glycerol-3-phosphate dehydrogenase [NAD(+)], cytoplasmic (GPD1)
2. Eicosanoyl-CoA + Glycerol 3-phosphate => Coenzyme A + LPA(20:0/0:0); catalyst: Glycerol-3-phosphate acyltransferase 1, mitochondrial (GPAM)
3. LPA(20:0/0:0) + Pentadecanoyl-CoA => Coenzyme A + PA(20:0/15:0); catalyst: 1-acyl-sn-glycerol-3-phosphate acyltransferase alpha (AGPAT1)
4. Water + PA(20:0/15:0) => DG(20:0/15:0/0:0) + Phosphate; catalyst: Phosphatidate phosphatase LPIN1 (LPIN1)
5. Docosahexaenoyl-CoA + DG(20:0/15:0/0:0) => Coenzyme A + TG(20:0/15:0/22:6(4Z,7Z,10Z,13Z,16Z,19Z)); catalyst: Diacylglycerol O-acyltransferase 1 (DGAT1)

Linked pathways
Glycolysis via Dihydroxyacetone phosphate

Proteins
Glycerol-3-phosphate acyltransferase 1, mitochondrial (GPAM, Q9HCL2); Glycerol-3-phosphate dehydrogenase [NAD(+)], cytoplasmic (GPD1, P21695); 1-acyl-sn-glycerol-3-phosphate acyltransferase alpha (AGPAT1, Q99943); Diacylglycerol O-acyltransferase 1 (DGAT1, O75907); Phosphatidate phosphatase LPIN1 (LPIN1, Q14693)

Metabolites
Coenzyme A; DG(20:0/15:0/0:0); Dihydroxyacetone phosphate; Docosahexaenoyl-CoA; Eicosanoyl-CoA; Glycerol 3-phosphate; Hydrogen Ion; LPA(20:0/0:0); NAD; NADH; PA(20:0/15:0); Pentadecanoyl-CoA; Phosphate; TG(20:0/15:0/22:6(4Z,7Z,10Z,13Z,16Z,19Z)); Water

Summary
A triglyceride (TG, triacylglycerol, TAG, or triacylglyceride) is an ester derived from glycerol and three fatty acids. Triglycerides are the main constituents of body fat in humans and other animals, as well as vegetable fat. They are also present in the blood to enable the bidirectional transference of adipose fat and blood glucose from the liver, and are a major component of human skin oils. (Wikipedia) De novo biosynthesis of triglycerides is also known as the phosphatidic acid pathway, and it is mainly associated with the liver and adipose tissue. All membrane-localized enzymes are coloured dark green in the image. First, dihydroxyacetone phosphate (or glycerone phosphate) from glycolysis is used by the cytosolic enzyme glycerol-3-phosphate dehydrogenase [NAD(+)] to synthesize sn-glycerol 3-phosphate. Second, the mitochondrial outer membrane enzyme glycerol-3-phosphate acyltransferase esterifies an acyl-group to the sn-1 position of sn-glycerol 3-phosphate to form 1-acyl-sn-glycerol 3-phosphate (lysophosphatidic acid or LPA). The next three steps are localized to the endoplasmic reticulum membrane. The enzyme 1-acyl-sn-glycerol-3-phosphate acyltransferase converts LPA into phosphatidic acid (1,2-diacyl-sn-glycerol 3-phosphate) by esterifying an acyl-group to the sn-2 position of the glycerol backbone. Next, magnesium-dependent phosphatidate phosphatase catalyzes the conversion of phosphatidic acid into diacylglycerol. Last, the enzyme diacylglycerol O-acyltransferase synthesizes triacylglycerol from diacylglycerol and a fatty acyl-CoA.

References
PMID 18238778, PMID 21873652, PMID 16214399, PMID 8944226, PMID 24549054, PMID 7772607, PMID 14702039, PMID 17974005